Model Exported from COBRA Toolbox (hongzhonglu/yeast_GEM_multi_omics_analysis): Phenylalanine, tyrosine and tryptophan biosynthesis
Organism: Saccharomyces cerevisiae S288C
19 reactions and 13 genes.

1. 2-deoxy-D-arabino-heptulosonate 7-phosphate synthetase
   D-erythrose 4-phosphate + H2O + phosphoenolpyruvate → 7-phospho-2-dehydro-3-deoxy-D-arabino-heptonic acid + phosphate  (cytoplasm)
   Genes: ARO3 [YDR035W] or ARO4 [YBR249C]

2. 3-deoxy-D-arabino-heptulosonate 7-phosphate synthetase
   D-erythrose 4-phosphate + H2O + phosphoenolpyruvate → 7-phospho-2-dehydro-3-deoxy-D-arabino-heptonic acid + phosphate  (cytoplasm)
   Genes: ARO4 [YBR249C] or ARO3 [YDR035W]

3. 3-dehydroquinate synthase
   7-phospho-2-dehydro-3-deoxy-D-arabino-heptonic acid → 3-dehydroquinate + phosphate  (cytoplasm)
   Genes: ARO1 [YDR127W]

4. 3-dehydroquinate dehydratase
   3-dehydroquinate → 3-dehydroshikimate + H2O  (cytoplasm)
   Genes: ARO1 [YDR127W]

5. shikimate dehydrogenase
   3-dehydroshikimate + H+ + NADPH → NADP(+) + shikimate  (cytoplasm)
   Genes: ARO1 [YDR127W]

6. prephenate dehydrogenase (NADP)
   NADP(+) + prephenate → 3-(4-hydroxyphenyl)pyruvate + CO2 + NADPH  (cytoplasm)
   Genes: TYR1 [YBR166C]

7. tyrosine transaminase
   3-(4-hydroxyphenyl)pyruvate + L-alanine ⇌ L-tyrosine + pyruvate  (cytoplasm)
   Genes: ARO9 [YHR137W]

8. phenylalanine transaminase
   L-phenylalanine + pyruvate ⇌ keto-phenylpyruvate + L-alanine  (cytoplasm)
   Genes: ARO9 [YHR137W]
   Note: MetaNetX ID curated (PR #220) | KEGG ID curated (PR #220)

9. tryptophan transaminase
   keto-phenylpyruvate + L-tryptophan → indole-3-pyruvate + L-phenylalanine  (cytoplasm)
   Genes: ARO9 [YHR137W]

10. shikimate kinase
   ATP + shikimate → 3-phosphoshikimic acid + ADP + H+  (cytoplasm)
   Genes: ARO1 [YDR127W]

11. 3-phosphoshikimate 1-carboxyvinyltransferase
   3-phosphoshikimic acid + phosphoenolpyruvate → 5-O-(1-carboxyvinyl)-3-phosphoshikimic acid + phosphate  (cytoplasm)
   Genes: ARO1 [YDR127W]

12. chorismate synthase
   5-O-(1-carboxyvinyl)-3-phosphoshikimic acid → chorismate + phosphate  (cytoplasm)
   Genes: ARO2 [YGL148W]

13. anthranilate synthase
   chorismate + L-glutamine → anthranilate + H+ + L-glutamate + pyruvate  (cytoplasm)
   Genes: TRP2 [YER090W] and TRP3 [YKL211C]

14. anthranilate phosphoribosyltransferase
   anthranilate + PRPP → diphosphate + N-(5-phospho-beta-D-ribosyl)anthranilate  (cytoplasm)
   Genes: TRP4 [YDR354W]

15. phosphoribosylanthranilate isomerase
   N-(5-phospho-beta-D-ribosyl)anthranilate → 1-(2-carboxyphenylamino)-1-deoxy-D-ribulose 5-phosphate  (cytoplasm)
   Genes: TRP1 [YDR007W]

16. indole-3-glycerol-phosphate synthase
   1-(2-carboxyphenylamino)-1-deoxy-D-ribulose 5-phosphate + H+ → 1-C-(indol-3-yl)glycerol 3-phosphate + CO2 + H2O  (cytoplasm)
   Genes: TRP3 [YKL211C]

17. tryptophan synthase (indoleglycerol phosphate)
   1-C-(indol-3-yl)glycerol 3-phosphate + L-serine → glyceraldehyde 3-phosphate + H2O + L-tryptophan  (cytoplasm)
   Genes: TRP5 [YGL026C]

18. chorismate mutase
   chorismate → prephenate  (cytoplasm)
   Genes: ARO7 [YPR060C]

19. prephenate dehydratase
   H+ + prephenate → CO2 + H2O + keto-phenylpyruvate  (cytoplasm)
   Genes: PHA2 [YNL316C]
   Note: MetaNetX ID curated (PR #220)

Genes: ARO3, ARO4, ARO1, TRP4, TRP2, TRP3, ARO7, ARO2, TRP1, PHA2, TYR1, TRP5, ARO9